Methionine and cysteine metabolism in Blautia hydrogenotrophica DSM 10507
Subsystem of Blautia hydrogenotrophica DSM 10507 (danielriosgarza/hungerGamesModel), a genome-scale metabolic model of Blautia hydrogenotrophica DSM 10507. It holds 13 reactions and 17 genes.

1. S-adenosylhomocysteine nucleosidase reversible, EC 3.2.2.9
   S-Adenosyl-L-homocysteine + H2O <-> Adenine + S-Ribosyl-L-homocysteine  (cytoplasm)
   Genes: 476272.21.peg.2433 or 476272.21.peg.3712

2. S-ribosylhomocysteine cleavage enzyme, EC 4.4.1.21
   S-Ribosyl-L-homocysteine -> 4,5-dihydroxy-2,3-pentanedione + L-homocysteine  (cytoplasm)
   Genes: 476272.21.peg.3775

3. O-Acetyl-L-homoserine acetate-lyase
   O-Acetyl-L-homoserine + Reduced thioredoxin + thiosulfate(2-) <-> acetate + H+ + L-homocysteine + Sulfite + Oxidized thioredoxin  (cytoplasm)
   Genes: 476272.21.peg.2227 or 476272.21.peg.1584

4. cysteine synthase (Thiosulfate)
   O-Acetyl-L-serine + Reduced thioredoxin + thiosulfate(2-) <-> acetate + L-cysteine + H+ + Sulfite + Oxidized thioredoxin  (cytoplasm)
   Genes: 476272.21.peg.2228 or 476272.21.peg.3398 or 476272.21.peg.1578

5. Methionine Synthase, EC 2.1.1.13
   5-Methyltetrahydrofolate + L-homocysteine -> H+ + L-methionine + 5,6,7,8-Tetrahydrofolate  (cytoplasm)
   Genes: 476272.21.peg.3720

6. Methionine Adenosyltransferase, EC 2.5.1.6
   ATP + H2O + L-methionine -> S-Adenosyl-L-methionine + phosphate + Diphosphate  (cytoplasm)
   Genes: 476272.21.peg.481

7. O-acetylhomoserine (thiol)-lyase, EC 2.5.1.49
   O-Acetyl-L-homoserine + Hydrogen sulfide -> acetate + H+ + L-homocysteine  (cytoplasm)
   Genes: 476272.21.peg.2227 or 476272.21.peg.1584

8. 2-Hydroxy-3-keto-5-methylthiopentenyl-1-phosphate isomerase
   2-Hydroxy-3-keto-5-methylthiopentenyl-1-phosphate -> 2,3-diketo-5-methylthio-1-phosphopentane  (cytoplasm)
   Genes: 476272.21.peg.2409

9. homoserine O-succinyltransferase, EC 2.3.1.46
   L-homoserine + Succinyl-CoA -> CoA + O-Succinyl-L-homoserine  (cytoplasm)
   Genes: 476272.21.peg.3881

10. O-succinylhomoserine lyase (H2S), irreversible, EC 2.5.1.-, 2.5.1.48
   Hydrogen sulfide + O-Succinyl-L-homoserine -> H+ + L-homocysteine + Succinate  (cytoplasm)
   Genes: 476272.21.peg.2227 or 476272.21.peg.1584

11. Serine acetyltransferase (EC 2.3.1.30)
   Acetyl-CoA + L-serine -> O-Acetyl-L-serine + CoA  (cytoplasm)
   Genes: 476272.21.peg.1579 or 476272.21.peg.311 or 476272.21.peg.33

12. cysteine synthase, EC 2.5.1.47, 2.5.1.65
   O-Acetyl-L-serine + Hydrogen sulfide -> acetate + L-cysteine + H+  (cytoplasm)
   Genes: 476272.21.peg.2228 or 476272.21.peg.3398 or 476272.21.peg.1578

13. L-Serine Ammonia-Lyase Ec:4.3.1.17
   L-serine -> Ammonium + pyruvate  (cytoplasm)
   Genes: 476272.21.peg.2899 and 476272.21.peg.2900